A KEGG organism pathway
Organism: Beggiatoa leptomitoformis (Prokaryotes > Bacteria > other Gammaproteobacteria > Beggiatoa) (part 2 of 6)
Genes are placed on KEGG's reference pathway by orthology. The organism may not use every step.

Reaction sequence 9:
3. L-Aspartate 4-semialdehyde <=> (2S,4S)-4-Hydroxy-2,3,4,5-tetrahydrodipicolinate. L-Aspartate 4-semialdehyde + Pyruvate <=> (2S,4S)-4-Hydroxy-2,3,4,5-tetrahydrodipicolinate + H2O (R10147, EC 4.3.3.7). Catalysed by 4-hydroxy-tetrahydrodipicolinate synthase: AL038_06765.
4. (2S,4S)-4-Hydroxy-2,3,4,5-tetrahydrodipicolinate <=> 2,3,4,5-Tetrahydrodipicolinate. 2,3,4,5-Tetrahydrodipicolinate + NAD+ + H2O <=> (2S,4S)-4-Hydroxy-2,3,4,5-tetrahydrodipicolinate + NADH + H+ (R04198, EC 1.17.1.8). Catalysed by 4-hydroxy-tetrahydrodipicolinate reductase: dapB (AL038_10265). Alternatively: 2,3,4,5-Tetrahydrodipicolinate + NADP+ + H2O <=> (2S,4S)-4-Hydroxy-2,3,4,5-tetrahydrodipicolinate + NADPH + H+ (R04199, EC 1.17.1.8). Catalysed by 4-hydroxy-tetrahydrodipicolinate reductase: dapB.
5. 2,3,4,5-Tetrahydrodipicolinate <=> N-Succinyl-2-L-amino-6-oxoheptanedioate. Succinyl-CoA + 2,3,4,5-Tetrahydrodipicolinate + H2O <=> CoA + N-Succinyl-2-L-amino-6-oxoheptanedioate (R04365, EC 2.3.1.117). Catalysed by 2,3,4,5-tetrahydropyridine-2,6-dicarboxylate N-succinyltransferase: dapD (AL038_07970).
6. N-Succinyl-2-L-amino-6-oxoheptanedioate <=> N-Succinyl-LL-2,6-diaminoheptanedioate. N-Succinyl-LL-2,6-diaminoheptanedioate + 2-Oxoglutarate <=> N-Succinyl-2-L-amino-6-oxoheptanedioate + L-Glutamate (R04475, EC 2.6.1.17). Catalysed by acetylornithine/N-succinyldiaminopimelate aminotransferase: AL038_07865; N-succinyldiaminopimelate aminotransferase: dapC (AL038_07975).
7. N-Succinyl-LL-2,6-diaminoheptanedioate <=> LL-2,6-Diaminoheptanedioate. N-Succinyl-LL-2,6-diaminoheptanedioate + H2O <=> Succinate + LL-2,6-Diaminoheptanedioate (R02734, EC 3.5.1.18). Catalysed by succinyl-diaminopimelate desuccinylase: dapE (AL038_12765).
8. LL-2,6-Diaminoheptanedioate <=> meso-2,6-Diaminoheptanedioate (R02735, EC 5.1.1.7). Catalysed by diaminopimelate epimerase: dapF (AL038_11265).
9. meso-2,6-Diaminoheptanedioate <=> L-Lysine. meso-2,6-Diaminoheptanedioate <=> L-Lysine + CO2 (R00451, EC 4.1.1.20). Catalysed by diaminopimelate decarboxylase: lysA (AL038_09800).

Reaction sequence 10:
1. Malonyl-[acyl-carrier protein] <=> Malonyl-[acp] methyl ester. S-Adenosyl-L-methionine + Malonyl-[acyl-carrier protein] <=> S-Adenosyl-L-homocysteine + Malonyl-[acp] methyl ester (R09543, EC 2.1.1.197). Catalysed by malonyl-CoA O-methyltransferase: bioC (AL038_01610).
2. Malonyl-[acp] methyl ester <=> 3-Ketoglutaryl-[acp] methyl ester. Malonyl-[acp] methyl ester + Malonyl-[acyl-carrier protein] <=> 3-Ketoglutaryl-[acp] methyl ester + CO2 + Acyl-carrier protein (R10115, EC 2.3.1.179, 2.3.1.41). Catalysed by 3-oxoacyl-[acyl-carrier-protein] synthase I: fabB; 3-oxoacyl-[acyl-carrier-protein] synthase II: fabF.
3. 3-Ketoglutaryl-[acp] methyl ester <=> 3-Hydroxyglutaryl-[acp] methyl ester. 3-Ketoglutaryl-[acp] methyl ester + NADPH + H+ <=> 3-Hydroxyglutaryl-[acp] methyl ester + NADP+ (R10116, EC 1.1.1.100). Catalysed by 3-oxoacyl-[acyl-carrier protein] reductase: AL038_02515, fabG.
4. 3-Hydroxyglutaryl-[acp] methyl ester <=> Enoylglutaryl-[acp] methyl ester. 3-Hydroxyglutaryl-[acp] methyl ester <=> Enoylglutaryl-[acp] methyl ester + H2O (R10117, EC 4.2.1.59). Catalysed by 3-hydroxyacyl-[acyl-carrier-protein] dehydratase: fabZ.
5. Enoylglutaryl-[acp] methyl ester <=> Glutaryl-[acp] methyl ester. Enoylglutaryl-[acp] methyl ester + NADPH + H+ <=> Glutaryl-[acp] methyl ester + NADP+ (R10118, EC 1.3.1.10). Catalysed by enoyl-[acyl-carrier protein] reductase I: AL038_09530, fabI.
6. Glutaryl-[acp] methyl ester <=> 3-Ketopimeloyl-[acp] methyl ester. Glutaryl-[acp] methyl ester + Malonyl-[acyl-carrier protein] <=> 3-Ketopimeloyl-[acp] methyl ester + CO2 + Acyl-carrier protein (R10119, EC 2.3.1.179, 2.3.1.41). Catalysed by 3-oxoacyl-[acyl-carrier-protein] synthase I: fabB; 3-oxoacyl-[acyl-carrier-protein] synthase II: fabF.
7. 3-Ketopimeloyl-[acp] methyl ester <=> 3-Hydroxypimeloyl-[acp] methyl ester. 3-Ketopimeloyl-[acp] methyl ester + NADPH + H+ <=> 3-Hydroxypimeloyl-[acp] methyl ester + NADP+ (R10120, EC 1.1.1.100). Catalysed by 3-oxoacyl-[acyl-carrier protein] reductase: AL038_02515, fabG.
8. 3-Hydroxypimeloyl-[acp] methyl ester <=> Enoylpimeloyl-[acp] methyl ester. 3-Hydroxypimeloyl-[acp] methyl ester <=> Enoylpimeloyl-[acp] methyl ester + H2O (R10121, EC 4.2.1.59). Catalysed by 3-hydroxyacyl-[acyl-carrier-protein] dehydratase: fabZ.
9. Enoylpimeloyl-[acp] methyl ester <=> Pimeloyl-[acyl-carrier protein] methyl ester. Enoylpimeloyl-[acp] methyl ester + NADPH + H+ <=> Pimeloyl-[acyl-carrier protein] methyl ester + NADP+ (R10122, EC 1.3.1.10). Catalysed by enoyl-[acyl-carrier protein] reductase I: AL038_09530, fabI.
10. Pimeloyl-[acyl-carrier protein] methyl ester <=> Pimeloyl-[acyl-carrier protein]. Pimeloyl-[acyl-carrier protein] methyl ester + H2O <=> Pimeloyl-[acyl-carrier protein] + Methanol (R09725, EC 3.1.1.85). Catalysed by pimeloyl-[acyl-carrier protein] methyl ester esterase: bioH (AL038_01605).

Reaction sequence 11:
1. GTP <=> 2,5-Diamino-6-(5-phospho-D-ribosylamino)pyrimidin-4(3H)-one. GTP + 4 H2O <=> Formate + 2,5-Diamino-6-(5-phospho-D-ribosylamino)pyrimidin-4(3H)-one + 2 Orthophosphate (R00425, EC 3.5.4.25). Catalysed by 3,4-dihydroxy 2-butanone 4-phosphate synthase / GTP cyclohydrolase II: AL038_02475.
2. 2,5-Diamino-6-(5-phospho-D-ribosylamino)pyrimidin-4(3H)-one <=> 5-Amino-6-(5'-phosphoribosylamino)uracil. 2,5-Diamino-6-(5-phospho-D-ribosylamino)pyrimidin-4(3H)-one + H2O <=> 5-Amino-6-(5'-phosphoribosylamino)uracil + Ammonia (R03459, EC 3.5.4.26). Catalysed by diaminohydroxyphosphoribosylaminopyrimidine deaminase / 5-amino-6-(5-phosphoribosylamino)uracil reductase: ribD (AL038_12995).
3. 5-Amino-6-(5'-phosphoribosylamino)uracil <=> 5-Amino-6-(5'-phospho-D-ribitylamino)uracil. 5-Amino-6-(5'-phospho-D-ribitylamino)uracil + NADP+ <=> 5-Amino-6-(5'-phosphoribosylamino)uracil + NADPH + H+ (R03458, EC 1.1.1.193). Catalysed by diaminohydroxyphosphoribosylaminopyrimidine deaminase / 5-amino-6-(5-phosphoribosylamino)uracil reductase: ribD.
4. 5-Amino-6-(5'-phospho-D-ribitylamino)uracil <=> 5-Amino-6-(1-D-ribitylamino)uracil. 5-Amino-6-(5'-phospho-D-ribitylamino)uracil + H2O <=> 5-Amino-6-(1-D-ribitylamino)uracil + Orthophosphate (R07280, EC 3.1.3.104). Catalysed by FMN hydrolase / 5-amino-6-(5-phospho-D-ribitylamino)uracil phosphatase: AL038_03060.
5. New starting compound: D-Ribulose 5-phosphate <=> L-3,4-Dihydroxybutan-2-one 4-phosphate. D-Ribulose 5-phosphate <=> L-3,4-Dihydroxybutan-2-one 4-phosphate + Formate (R07281, EC 4.1.99.12). Catalysed by 3,4-dihydroxy 2-butanone 4-phosphate synthase / GTP cyclohydrolase II: AL038_02475.
6. 5-Amino-6-(1-D-ribitylamino)uracil + L-3,4-Dihydroxybutan-2-one 4-phosphate <=> 6,7-Dimethyl-8-(D-ribityl)lumazine. 5-Amino-6-(1-D-ribitylamino)uracil + L-3,4-Dihydroxybutan-2-one 4-phosphate <=> 6,7-Dimethyl-8-(D-ribityl)lumazine + 2 H2O + Orthophosphate (R04457, EC 2.5.1.78). Catalysed by 6,7-dimethyl-8-ribityllumazine synthase: ribE (AL038_02470).
7. 6,7-Dimethyl-8-(D-ribityl)lumazine <=> Riboflavin. 2 6,7-Dimethyl-8-(D-ribityl)lumazine <=> Riboflavin + 5-Amino-6-(1-D-ribitylamino)uracil (R00066, EC 2.5.1.9). Catalysed by riboflavin synthase: AL038_17835.
8. Riboflavin <=> FMN. ATP + Riboflavin <=> ADP + FMN (R00549, EC 2.7.1.26). Catalysed by riboflavin kinase / FMN adenylyltransferase: ribF (AL038_00305).
9. FMN <=> FAD. ATP + FMN <=> Diphosphate + FAD (R00161, EC 2.7.7.2). Catalysed by riboflavin kinase / FMN adenylyltransferase: ribF.

Reaction sequence 12:
1. ADP <=> dADP. dADP + Thioredoxin disulfide + H2O <=> Thioredoxin + ADP (R02017, EC 1.17.4.1). Catalysed by ribonucleoside-diphosphate reductase alpha chain: AL038_04590; ribonucleoside-diphosphate reductase beta chain: AL038_05070.
2. dADP <=> dATP. ATP + dADP <=> ADP + dATP (R01137, EC 2.7.4.6). Catalysed by nucleoside-diphosphate kinase: AL038_08095.
3. New starting compound: GDP <=> dGDP. dGDP + Thioredoxin disulfide + H2O <=> GDP + Thioredoxin (R02019, EC 1.17.4.1). Catalysed by ribonucleoside-diphosphate reductase alpha chain: AL038_04590; ribonucleoside-diphosphate reductase beta chain: AL038_05070.
4. dGDP <=> dGTP. ATP + dGDP <=> ADP + dGTP (R01857, EC 2.7.4.6). Catalysed by nucleoside-diphosphate kinase: AL038_08095.
5. New starting compound: CDP <=> dCDP. dCDP + Thioredoxin disulfide + H2O <=> Thioredoxin + CDP (R02024, EC 1.17.4.1). Catalysed by ribonucleoside-diphosphate reductase alpha chain: AL038_04590; ribonucleoside-diphosphate reductase beta chain: AL038_05070.
6. dCDP <=> dCTP. ATP + dCDP <=> ADP + dCTP (R02326, EC 2.7.4.6). Catalysed by nucleoside-diphosphate kinase: AL038_08095.
7. New starting compound: UDP <=> dUDP. dUDP + Thioredoxin disulfide + H2O <=> Thioredoxin + UDP (R02018, EC 1.17.4.1). Catalysed by ribonucleoside-diphosphate reductase alpha chain: AL038_04590; ribonucleoside-diphosphate reductase beta chain: AL038_05070.
8. dUDP <=> dUTP. ATP + dUDP <=> ADP + dUTP (R02331, EC 2.7.4.6). Catalysed by nucleoside-diphosphate kinase: AL038_08095.

Reaction sequence 13:
1. GTP <=> Formamidopyrimidine nucleoside triphosphate. Reaction R00428 (folE, AL038_03935), as in step 1 of reaction sequence 3.
2. Formamidopyrimidine nucleoside triphosphate <=> 2,5-Diaminopyrimidine nucleoside triphosphate. Reaction R05046 (folE, AL038_03935), as in step 2 of reaction sequence 3.
3. 2,5-Diaminopyrimidine nucleoside triphosphate <=> 2,5-Diamino-6-(5'-triphosphoryl-3',4'-trihydroxy-2'-oxopentyl)-amino-4-oxopyrimidine. Reaction R05048 (folE, AL038_03935), as in step 3 of reaction sequence 3.
4. 2,5-Diamino-6-(5'-triphosphoryl-3',4'-trihydroxy-2'-oxopentyl)-amino-4-oxopyrimidine <=> 7,8-Dihydroneopterin 3'-triphosphate. Reaction R04639 (folE, AL038_03935), as in step 4 of reaction sequence 3.
5. 7,8-Dihydroneopterin 3'-triphosphate <=> 6-Carboxy-5,6,7,8-tetrahydropterin. 7,8-Dihydroneopterin 3'-triphosphate + H2O <=> 6-Carboxy-5,6,7,8-tetrahydropterin + Acetaldehyde + Triphosphate (R09959, EC 4.1.2.50). Catalysed by 6-pyruvoyltetrahydropterin/6-carboxytetrahydropterin synthase: queD (AL038_12005).
6. 6-Carboxy-5,6,7,8-tetrahydropterin <=> 7-Carboxy-7-carbaguanine. 6-Carboxy-5,6,7,8-tetrahydropterin <=> 7-Carboxy-7-carbaguanine + Ammonia (R10002, EC 4.3.99.3). Catalysed by 7-carboxy-7-deazaguanine synthase: queE (AL038_10260).
7. 7-Carboxy-7-carbaguanine <=> 7-Cyano-7-carbaguanine. 2 ATP + Ammonia + 7-Carboxy-7-carbaguanine <=> 2 AMP + 2 Diphosphate + 7-Cyano-7-carbaguanine (R09978, EC 6.3.4.20). Catalysed by 7-cyano-7-deazaguanine synthase: queC (AL038_06415).
8. 7-Cyano-7-carbaguanine <=> 7-Aminomethyl-7-carbaguanine. 7-Aminomethyl-7-carbaguanine + 2 NADP+ <=> 7-Cyano-7-carbaguanine + 2 NADPH + 2 H+ (R07605, EC 1.7.1.13). Catalysed by 7-cyano-7-deazaguanine reductase: queF (AL038_11085).

Reaction sequence 14:
1. Oxaloacetate + Propanoyl-CoA <=> 2-Methylcitrate. 2-Methylcitrate + CoA <=> Propanoyl-CoA + Oxaloacetate + H2O (R00931, EC 2.3.3.5). Catalysed by 2-methylcitrate synthase: prpC.
2. 2-Methylcitrate <=> 2-Methyl-trans-aconitate. 2-Methylcitrate <=> 2-Methyl-trans-aconitate + H2O (R11263, EC 4.2.1.117). Catalysed by 2-methylcitrate dehydratase (2-methyl-trans-aconitate forming): acnD (AL038_17990).
3. 2-Methyl-trans-aconitate <=> (Z)-But-2-ene-1,2,3-tricarboxylate (R11264, EC 5.3.3.-). Catalysed by 2-methylaconitate isomerase: prpF (AL038_17995).
4. (Z)-But-2-ene-1,2,3-tricarboxylate <=> (2S,3R)-3-Hydroxybutane-1,2,3-tricarboxylate. (2S,3R)-3-Hydroxybutane-1,2,3-tricarboxylate <=> (Z)-But-2-ene-1,2,3-tricarboxylate + H2O (R04425, EC 4.2.1.99). Catalysed by aconitate hydratase 2 / 2-methylisocitrate dehydratase: acnB.
5. (2S,3R)-3-Hydroxybutane-1,2,3-tricarboxylate <=> Succinate. (2S,3R)-3-Hydroxybutane-1,2,3-tricarboxylate <=> Pyruvate + Succinate (R00409, EC 4.1.3.30). Catalysed by isocitrate/methylisocitrate lyase: aceA (AL038_17860); methylisocitrate lyase: prpB (AL038_18040).
6. Succinate <=> Fumarate. Reaction R02164 (AL038_05500, sdhB, sdhC, sdhD), as in step 8 of reaction sequence 5.
7. Fumarate <=> (S)-Malate. Reaction R01082 (AL038_09700), as in step 9 of reaction sequence 5.
8. (S)-Malate <=> Oxaloacetate. Reaction R00342 (AL038_03325), as in step 10 of reaction sequence 5.

Reaction sequence 15:
1. Phosphoenolpyruvate + D-Erythrose 4-phosphate <=> 2-Dehydro-3-deoxy-D-arabino-heptonate 7-phosphate. Phosphoenolpyruvate + D-Erythrose 4-phosphate + H2O <=> 2-Dehydro-3-deoxy-D-arabino-heptonate 7-phosphate + Orthophosphate (R01826, EC 2.5.1.54). Catalysed by 3-deoxy-7-phosphoheptulonate synthase: AL038_04790.
2. 2-Dehydro-3-deoxy-D-arabino-heptonate 7-phosphate <=> 3-Dehydroquinate. 2-Dehydro-3-deoxy-D-arabino-heptonate 7-phosphate <=> 3-Dehydroquinate + Orthophosphate (R03083, EC 4.2.3.4). Catalysed by 3-dehydroquinate synthase: aroB (AL038_17395).
3. 3-Dehydroquinate <=> 3-Dehydroshikimate. 3-Dehydroquinate <=> 3-Dehydroshikimate + H2O (R03084, EC 4.2.1.10). Catalysed by 3-dehydroquinate dehydratase II: aroQ (AL038_13430).
4. 3-Dehydroshikimate <=> Shikimate. Shikimate + NADP+ <=> 3-Dehydroshikimate + NADPH + H+ (R02413, EC 1.1.1.25). Catalysed by shikimate dehydrogenase: aroE (AL038_15790).
5. Shikimate <=> Shikimate 3-phosphate. ATP + Shikimate <=> ADP + Shikimate 3-phosphate (R02412, EC 2.7.1.71). Catalysed by shikimate kinase: aroK (AL038_17390).
6. Shikimate 3-phosphate <=> 5-O-(1-Carboxyvinyl)-3-phosphoshikimate. Phosphoenolpyruvate + Shikimate 3-phosphate <=> Orthophosphate + 5-O-(1-Carboxyvinyl)-3-phosphoshikimate (R03460, EC 2.5.1.19). Catalysed by 3-phosphoshikimate 1-carboxyvinyltransferase: aroA (AL038_14465).
7. 5-O-(1-Carboxyvinyl)-3-phosphoshikimate <=> Chorismate. 5-O-(1-Carboxyvinyl)-3-phosphoshikimate <=> Chorismate + Orthophosphate (R01714, EC 4.2.3.5). Catalysed by chorismate synthase: aroC (AL038_03550).

Reaction sequence 16 (genes listed for only part of it):
1. Acetyl-CoA + Oxaloacetate <=> Citrate. Reaction R00351 (AL038_13740, prpC), as in step 1 of reaction sequence 5.
2. Citrate <=> cis-Aconitate. Reaction R01325 (acnB), as in step 2 of reaction sequence 5.
3. cis-Aconitate <=> Isocitrate. Reaction R01900 (acnB), as in step 2 of reaction sequence 5.
4. Isocitrate <=> Glyoxylate. Isocitrate <=> Succinate + Glyoxylate (R00479, EC 4.1.3.1). Catalysed by isocitrate/methylisocitrate lyase: aceA.
5. Acetyl-CoA + Glyoxylate <=> (S)-Malate. (S)-Malate + CoA <=> Acetyl-CoA + H2O + Glyoxylate (R00472, EC 2.3.3.9). Catalysed by malate synthase: aceB (AL038_17865). Alternatively: L-Malyl-CoA <=> Acetyl-CoA + Glyoxylate (R00473, EC 4.1.3.24). Catalysed by malyl-CoA/(S)-citramalyl-CoA lyase: AL038_08990. Then: L-Malyl-CoA + H2O <=> (S)-Malate + CoA (R10612). No gene is listed for this reaction.
6. (S)-Malate <=> Oxaloacetate. Reaction R00342 (AL038_03325), as in step 10 of reaction sequence 5.

Reaction sequence 17:
1. D-Fructose 6-phosphate <=> D-Glucosamine 6-phosphate. L-Glutamine + D-Fructose 6-phosphate <=> L-Glutamate + D-Glucosamine 6-phosphate (R00768, EC 2.6.1.16). Catalysed by glutamine---fructose-6-phosphate transaminase (isomerizing): glmS (AL038_09170).
2. D-Glucosamine 6-phosphate <=> alpha-D-Glucosamine 1-phosphate. alpha-D-Glucosamine 1-phosphate <=> D-Glucosamine 6-phosphate (R02060, EC 5.4.2.10). Catalysed by phosphoglucosamine mutase: glmM (AL038_02930).
3. alpha-D-Glucosamine 1-phosphate <=> N-Acetyl-alpha-D-glucosamine 1-phosphate. Acetyl-CoA + alpha-D-Glucosamine 1-phosphate <=> CoA + N-Acetyl-alpha-D-glucosamine 1-phosphate (R05332, EC 2.3.1.157). Catalysed by bifunctional UDP-N-acetylglucosamine pyrophosphorylase / glucosamine-1-phosphate N-acetyltransferase: glmU (AL038_10535).
4. N-Acetyl-alpha-D-glucosamine 1-phosphate <=> UDP-N-acetyl-alpha-D-glucosamine. UTP + N-Acetyl-alpha-D-glucosamine 1-phosphate <=> Diphosphate + UDP-N-acetyl-alpha-D-glucosamine (R00416, EC 2.7.7.23). Catalysed by bifunctional UDP-N-acetylglucosamine pyrophosphorylase / glucosamine-1-phosphate N-acetyltransferase: glmU.
5. UDP-N-acetyl-alpha-D-glucosamine <=> UDP-N-acetyl-3-(1-carboxyvinyl)-D-glucosamine. Phosphoenolpyruvate + UDP-N-acetyl-alpha-D-glucosamine <=> UDP-N-acetyl-3-(1-carboxyvinyl)-D-glucosamine + Orthophosphate (R00660, EC 2.5.1.7). Catalysed by UDP-N-acetylglucosamine 1-carboxyvinyltransferase: murA (AL038_14230).
6. UDP-N-acetyl-3-(1-carboxyvinyl)-D-glucosamine <=> UDP-N-acetylmuramate. UDP-N-acetylmuramate + NAD+ <=> UDP-N-acetyl-3-(1-carboxyvinyl)-D-glucosamine + NADH + H+ (R03191, EC 1.3.1.98). Catalysed by UDP-N-acetylmuramate dehydrogenase: murB (AL038_00395). Alternatively: UDP-N-acetylmuramate + NADP+ <=> UDP-N-acetyl-3-(1-carboxyvinyl)-D-glucosamine + NADPH + H+ (R03192, EC 1.3.1.98). Catalysed by UDP-N-acetylmuramate dehydrogenase: murB.

Reaction sequence 18:
1. Chorismate <=> Anthranilate. Chorismate + Ammonia <=> Anthranilate + Pyruvate + H2O (R00985, EC 4.1.3.27). Catalysed by anthranilate synthase component I: AL038_10045; anthranilate synthase component II: AL038_10050. Alternatively: Chorismate + L-Glutamine <=> Anthranilate + Pyruvate + L-Glutamate (R00986, EC 4.1.3.27). Catalysed by anthranilate synthase component I: AL038_10045; anthranilate synthase component II: AL038_10050.
2. Anthranilate <=> N-(5-Phospho-D-ribosyl)anthranilate. N-(5-Phospho-D-ribosyl)anthranilate + Diphosphate <=> Anthranilate + 5-Phospho-alpha-D-ribose 1-diphosphate (R01073, EC 2.4.2.18). Catalysed by anthranilate phosphoribosyltransferase: trpD (AL038_08575).
3. N-(5-Phospho-D-ribosyl)anthranilate <=> 1-(2-Carboxyphenylamino)-1-deoxy-D-ribulose 5-phosphate (R03509, EC 5.3.1.24). Catalysed by phosphoribosylanthranilate isomerase: trpB (AL038_02270).
4. 1-(2-Carboxyphenylamino)-1-deoxy-D-ribulose 5-phosphate <=> Indoleglycerol phosphate. 1-(2-Carboxyphenylamino)-1-deoxy-D-ribulose 5-phosphate <=> Indoleglycerol phosphate + CO2 + H2O (R03508, EC 4.1.1.48). Catalysed by indole-3-glycerol phosphate synthase: trpC (AL038_17745).
5. Indoleglycerol phosphate <=> L-Tryptophan. L-Serine + Indoleglycerol phosphate <=> L-Tryptophan + D-Glyceraldehyde 3-phosphate + H2O (R02722, EC 4.2.1.20). Catalysed by tryptophan synthase alpha chain: AL038_02265; tryptophan synthase beta chain: trpB.

Reaction sequence 19:
1. L-Glutamate <=> N-Acetyl-L-glutamate. Acetyl-CoA + L-Glutamate <=> CoA + N-Acetyl-L-glutamate (R00259, EC 2.3.1.1). Catalysed by glutamate N-acetyltransferase / amino-acid N-acetyltransferase: argJ (AL038_00435); amino-acid N-acetyltransferase: AL038_14535.
2. N-Acetyl-L-glutamate <=> N-Acetyl-L-glutamate 5-phosphate. ATP + N-Acetyl-L-glutamate <=> ADP + N-Acetyl-L-glutamate 5-phosphate (R02649, EC 2.7.2.8). Catalysed by acetylglutamate kinase: argB (AL038_02925).
3. N-Acetyl-L-glutamate 5-phosphate <=> N-Acetyl-L-glutamate 5-semialdehyde. N-Acetyl-L-glutamate 5-semialdehyde + Orthophosphate + NADP+ <=> N-Acetyl-L-glutamate 5-phosphate + NADPH + H+ (R03443, EC 1.2.1.38). Catalysed by N-acetyl-gamma-glutamyl-phosphate reductase: AL038_17720.
4. N-Acetyl-L-glutamate 5-semialdehyde <=> N-Acetylornithine. N-Acetylornithine + 2-Oxoglutarate <=> N-Acetyl-L-glutamate 5-semialdehyde + L-Glutamate (R02283, EC 2.6.1.11). Catalysed by acetylornithine/N-succinyldiaminopimelate aminotransferase: AL038_07865.
5. N-Acetylornithine <=> L-Ornithine. N-Acetylornithine + H2O <=> Acetate + L-Ornithine (R00669, EC 3.5.1.16). Catalysed by acetylornithine deacetylase: argE (AL038_10345), argE (AL038_14085). Alternatively: N-Acetylornithine + L-Glutamate <=> L-Ornithine + N-Acetyl-L-glutamate (R02282, EC 2.3.1.35). Catalysed by glutamate N-acetyltransferase / amino-acid N-acetyltransferase: argJ.

Reaction sequence 20:
1. L-Aspartate <=> 4-Phospho-L-aspartate. Reaction R00480 (AL038_02675), as in step 1 of reaction sequence 9.
2. 4-Phospho-L-aspartate <=> L-Aspartate 4-semialdehyde. Reaction R02291 (AL038_06140), as in step 2 of reaction sequence 9.
3. L-Aspartate 4-semialdehyde <=> L-Homoserine. L-Homoserine + NAD+ <=> L-Aspartate 4-semialdehyde + NADH + H+ (R01773, EC 1.1.1.3). Catalysed by homoserine dehydrogenase: AL038_15920. Alternatively: L-Homoserine + NADP+ <=> L-Aspartate 4-semialdehyde + NADPH + H+ (R01775, EC 1.1.1.3). Catalysed by homoserine dehydrogenase: AL038_15920.
4. L-Homoserine <=> O-Phospho-L-homoserine. ATP + L-Homoserine <=> ADP + O-Phospho-L-homoserine (R01771, EC 2.7.1.39). Catalysed by homoserine kinase: AL038_07450.
5. O-Phospho-L-homoserine <=> L-Threonine. O-Phospho-L-homoserine + H2O <=> L-Threonine + Orthophosphate (R01466, EC 4.2.3.1). Catalysed by threonine synthase: AL038_15110.

Reaction sequence 21:
1. IMP <=> Xanthosine 5'-phosphate. IMP + NAD+ + H2O <=> Xanthosine 5'-phosphate + NADH + H+ (R01130, EC 1.1.1.205). Catalysed by IMP dehydrogenase: guaB (AL038_08625).
2. Xanthosine 5'-phosphate <=> GMP. ATP + Xanthosine 5'-phosphate + Ammonia <=> AMP + Diphosphate + GMP (R01230, EC 6.3.5.2). Catalysed by GMP synthase (glutamine-hydrolysing): guaA (AL038_00345), AL038_13520. Alternatively: ATP + Xanthosine 5'-phosphate + L-Glutamine + H2O <=> AMP + Diphosphate + GMP + L-Glutamate (R01231, EC 6.3.5.2). Catalysed by GMP synthase (glutamine-hydrolysing): guaA, AL038_13520.
3. GMP <=> GDP. ATP + GMP <=> ADP + GDP (R00332, EC 2.7.4.8). Catalysed by guanylate kinase: AL038_15945.
4. GDP <=> GTP. ATP + GDP <=> ADP + GTP (R00330, EC 2.7.4.6). Catalysed by nucleoside-diphosphate kinase: AL038_08095.

Reaction sequence 22:
1. UMP <=> UDP. ATP + UMP <=> ADP + UDP (R00158, EC 2.7.4.22). Catalysed by uridylate kinase: pyrH (AL038_15235).
2. UDP <=> UTP. ATP + UDP <=> ADP + UTP (R00156, EC 2.7.4.6). Catalysed by nucleoside-diphosphate kinase: AL038_08095.
3. UTP <=> CTP. ATP + UTP + Ammonia <=> ADP + Orthophosphate + CTP (R00571, EC 6.3.4.2). Catalysed by CTP synthase: AL038_08375. Alternatively: ATP + UTP + L-Glutamine + H2O <=> ADP + Orthophosphate + CTP + L-Glutamate (R00573, EC 6.3.4.2). Catalysed by CTP synthase: AL038_08375.
4. CTP <=> CDP. ATP + CDP <=> ADP + CTP (R00570, EC 2.7.4.6). Catalysed by nucleoside-diphosphate kinase: AL038_08095.

Reaction sequence 23:
1. Sedoheptulose 7-phosphate <=> D-glycero-beta-D-manno-Heptose 7-phosphate (R05645, EC 5.3.1.28). Catalysed by D-sedoheptulose 7-phosphate isomerase: AL038_12200.
2. D-glycero-beta-D-manno-Heptose 7-phosphate <=> D-glycero-beta-D-manno-Heptose 1,7-bisphosphate. ATP + D-glycero-beta-D-manno-Heptose 7-phosphate <=> ADP + D-glycero-beta-D-manno-Heptose 1,7-bisphosphate (R05646, EC 2.7.1.167). Catalysed by D-beta-D-heptose 7-phosphate kinase / D-beta-D-heptose 1-phosphate adenosyltransferase: hldE (AL038_14050).
3. D-glycero-beta-D-manno-Heptose 1,7-bisphosphate <=> D-glycero-beta-D-manno-Heptose 1-phosphate. D-glycero-beta-D-manno-Heptose 1,7-bisphosphate + H2O <=> D-glycero-beta-D-manno-Heptose 1-phosphate + Orthophosphate (R05647, EC 3.1.3.82). Catalysed by D-glycero-D-manno-heptose 1,7-bisphosphate phosphatase: gmhB (AL038_08440).
4. D-glycero-beta-D-manno-Heptose 1-phosphate <=> ADP-D-glycero-beta-D-manno-heptose. ATP + D-glycero-beta-D-manno-Heptose 1-phosphate <=> Diphosphate + ADP-D-glycero-beta-D-manno-heptose (R05644, EC 2.7.7.70). Catalysed by D-beta-D-heptose 7-phosphate kinase / D-beta-D-heptose 1-phosphate adenosyltransferase: hldE.
5. ADP-D-glycero-beta-D-manno-heptose <=> ADP-L-glycero-beta-D-manno-heptose (R05176, EC 5.1.3.20). Catalysed by ADP-L-glycero-D-manno-heptose 6-epimerase: rfaD (AL038_14055).

Reaction sequence 24:
1. Pantothenate <=> D-4'-Phosphopantothenate. ATP + Pantothenate <=> ADP + D-4'-Phosphopantothenate (R03018, EC 2.7.1.33). Catalysed by type III pantothenate kinase: AL038_11975.
2. D-4'-Phosphopantothenate <=> (R)-4'-Phosphopantothenoyl-L-cysteine. CTP + D-4'-Phosphopantothenate + L-Cysteine <=> CMP + Diphosphate + (R)-4'-Phosphopantothenoyl-L-cysteine (R04231, EC 6.3.2.5). Catalysed by phosphopantothenoylcysteine decarboxylase / phosphopantothenate---cysteine ligase: coaBC (AL038_05550).
3. (R)-4'-Phosphopantothenoyl-L-cysteine <=> Pantetheine 4'-phosphate. (R)-4'-Phosphopantothenoyl-L-cysteine <=> Pantetheine 4'-phosphate + CO2 (R03269, EC 4.1.1.36). Catalysed by phosphopantothenoylcysteine decarboxylase / phosphopantothenate---cysteine ligase: coaBC.
4. Pantetheine 4'-phosphate <=> Dephospho-CoA. ATP + Pantetheine 4'-phosphate <=> Diphosphate + Dephospho-CoA (R03035, EC 2.7.7.3). Catalysed by pantetheine-phosphate adenylyltransferase: coaD (AL038_03685).
5. Dephospho-CoA <=> CoA. ATP + Dephospho-CoA <=> ADP + CoA (R00130, EC 2.7.1.24). Catalysed by dephospho-CoA kinase: AL038_10070.

Reaction sequence 25:
1. Pimeloyl-[acyl-carrier protein] <=> 8-Amino-7-oxononanoate. Pimeloyl-[acyl-carrier protein] + L-Alanine <=> 8-Amino-7-oxononanoate + Acyl-carrier protein + CO2 (R10124, EC 2.3.1.47). Catalysed by 8-amino-7-oxononanoate synthase: bioF (AL038_06265).
2. New starting compound: Pimeloyl-CoA <=> 8-Amino-7-oxononanoate. Pimeloyl-CoA + L-Alanine <=> 8-Amino-7-oxononanoate + CoA + CO2 (R03210, EC 2.3.1.47). Catalysed by 8-amino-7-oxononanoate synthase: bioF.
3. 8-Amino-7-oxononanoate <=> 7,8-Diaminononanoate. S-Adenosyl-L-methionine + 8-Amino-7-oxononanoate <=> S-Adenosyl-4-methylthio-2-oxobutanoate + 7,8-Diaminononanoate (R03231, EC 2.6.1.62). Catalysed by adenosylmethionine---8-amino-7-oxononanoate aminotransferase: AL038_11710.
4. 7,8-Diaminononanoate <=> Dethiobiotin. ATP + 7,8-Diaminononanoate + CO2 <=> ADP + Orthophosphate + Dethiobiotin (R03182, EC 6.3.3.3). Catalysed by dethiobiotin synthetase: bioD (AL038_00595).
5. Dethiobiotin <=> Biotin. Dethiobiotin + Sulfur donor + 2 S-Adenosyl-L-methionine + 2 e- + 2 H+ <=> Biotin + 2 L-Methionine + 2 5'-Deoxyadenosine (R01078, EC 2.8.1.6). Catalysed by biotin synthase: bioB (AL038_09000).

Reaction sequence 26:
1. GTP <=> (8S)-3',8-Cyclo-7,8-dihydroguanosine 5'-triphosphate. GTP + S-Adenosyl-L-methionine + Reduced acceptor <=> (8S)-3',8-Cyclo-7,8-dihydroguanosine 5'-triphosphate + 5'-Deoxyadenosine + L-Methionine + Acceptor (R09394, EC 4.1.99.22). Catalysed by GTP 3',8-cyclase: moaA (AL038_15905).
2. (8S)-3',8-Cyclo-7,8-dihydroguanosine 5'-triphosphate <=> Precursor Z. (8S)-3',8-Cyclo-7,8-dihydroguanosine 5'-triphosphate + H2O <=> Precursor Z + Diphosphate (R11372, EC 4.6.1.17). Catalysed by cyclic pyranopterin monophosphate synthase: moaC (AL038_00265).
3. Precursor Z <=> Molybdopterin. Precursor Z + 2 Thiocarboxy-[sulfur-carrier protein] <=> Molybdopterin + 2 Sulfur-carrier protein (R09395, EC 2.8.1.12). Catalysed by molybdopterin synthase catalytic subunit: AL038_16595.
4. Molybdopterin <=> Adenylated molybdopterin. ATP + Molybdopterin <=> Diphosphate + Adenylated molybdopterin (R09726, EC 2.7.7.75). Catalysed by molybdopterin adenylyltransferase: moaB (AL038_00960).
5. Adenylated molybdopterin <=> Molybdoenzyme molybdenum cofactor. Adenylated molybdopterin + Molybdate <=> Molybdoenzyme molybdenum cofactor + AMP + H2O (R09735, EC 2.10.1.1). Catalysed by molybdopterin molybdotransferase: AL038_02050, AL038_02975.

Reaction sequence 27:
1. IMP <=> N6-(1,2-Dicarboxyethyl)-AMP. GTP + IMP + L-Aspartate <=> GDP + Orthophosphate + N6-(1,2-Dicarboxyethyl)-AMP (R01135, EC 6.3.4.4). Catalysed by adenylosuccinate synthase: AL038_08185.
2. N6-(1,2-Dicarboxyethyl)-AMP <=> AMP. N6-(1,2-Dicarboxyethyl)-AMP <=> Fumarate + AMP (R01083, EC 4.3.2.2). Catalysed by adenylosuccinate lyase: purB.
3. AMP <=> ADP. ATP + AMP <=> 2 ADP (R00127, EC 2.7.4.3). Catalysed by adenylate kinase: AL038_06345.
4. ADP <=> ATP. ATP + NDP <=> ADP + Nucleoside triphosphate (R00331, EC 2.7.4.6). Catalysed by nucleoside-diphosphate kinase: AL038_08095.

Reaction sequence 28:
1. Sulfate <=> Adenylyl sulfate. ATP + Sulfate <=> Diphosphate + Adenylyl sulfate (R00529, EC 2.7.7.4). Catalysed by sulfate adenylyltransferase subunit 1: cysN (AL038_16730); sulfate adenylyltransferase subunit 2: cysD (AL038_16725).
2. Adenylyl sulfate <=> 3'-Phosphoadenylyl sulfate. ATP + Adenylyl sulfate <=> ADP + 3'-Phosphoadenylyl sulfate (R00509, EC 2.7.1.25). Catalysed by adenylylsulfate kinase: cysC (AL038_02000).
3. 3'-Phosphoadenylyl sulfate <=> Sulfite. Thioredoxin + 3'-Phosphoadenylyl sulfate <=> Thioredoxin disulfide + Sulfite + Adenosine 3',5'-bisphosphate (R02021, EC 1.8.4.8). Catalysed by phosphoadenosine phosphosulfate reductase: AL038_08785.
4. Sulfite <=> Hydrogen sulfide. Hydrogen sulfide + 3 NADP+ + 3 H2O <=> Sulfite + 3 NADPH + 3 H+ (R00858, EC 1.8.1.2). Catalysed by sulfite reductase (NADPH) flavoprotein alpha-component: AL038_17325; sulfite reductase (NADPH) hemoprotein beta-component: AL038_17320.

Reaction sequence 29:
1. Pyruvate <=> (R)-2-Methylmalate. Acetyl-CoA + Pyruvate + H2O <=> (R)-2-Methylmalate + CoA (R07399, EC 2.3.3.21). Catalysed by (R)-citramalate synthase: AL038_13250.
2. (R)-2-Methylmalate <=> 2-Methylmaleate. (R)-2-Methylmalate <=> 2-Methylmaleate + H2O (R03896, EC 4.2.1.35). Catalysed by 3-isopropylmalate/(R)-2-methylmalate dehydratase large subunit: leuC (AL038_07590); 3-isopropylmalate/(R)-2-methylmalate dehydratase small subunit: leuD (AL038_06150).
3. 2-Methylmaleate <=> D-erythro-3-Methylmalate. 2-Methylmaleate + H2O <=> D-erythro-3-Methylmalate (R03898, EC 4.2.1.35). Catalysed by 3-isopropylmalate/(R)-2-methylmalate dehydratase large subunit: leuC; 3-isopropylmalate/(R)-2-methylmalate dehydratase small subunit: leuD.
4. D-erythro-3-Methylmalate <=> 2-Oxobutanoate. 2-Oxobutanoate + CO2 + NADH + H+ <=> D-erythro-3-Methylmalate + NAD+ (R00994, EC 1.1.1.85). Catalysed by 3-isopropylmalate dehydrogenase: leuB (AL038_06145).

Reaction sequence 30:
1. Glycine + Lipoylprotein <=> [Protein]-S8-aminomethyldihydrolipoyllysine + CO2 (R03425, EC 1.4.4.2). Catalysed by glycine cleavage system P protein (glycine dehydrogenase) subunit 1: AL038_13345; glycine cleavage system P protein (glycine dehydrogenase) subunit 2: AL038_15510.
2. [Protein]-S8-aminomethyldihydrolipoyllysine + Tetrahydrofolate <=> Dihydrolipoylprotein + 5,10-Methylenetetrahydrofolate + Ammonia (R04125, EC 2.1.2.10). Catalysed by glycine cleavage system T protein (aminomethyltransferase): gcvT (AL038_13355).
3. Dihydrolipoylprotein <=> Lipoylprotein. Dihydrolipoylprotein + NAD+ <=> Lipoylprotein + NADH + H+ (R03815, EC 1.8.1.4). Catalysed by dihydrolipoyl dehydrogenase: lpdA.
4. From the substrate of step 2: Glycine + Tetrahydrofolate <=> Ammonia + 5,10-Methylenetetrahydrofolate. Glycine + Tetrahydrofolate + NAD+ <=> 5,10-Methylenetetrahydrofolate + Ammonia + CO2 + NADH + H+ (R01221, EC 1.4.1.27). Catalysed by glycine cleavage system P protein (glycine dehydrogenase) subunit 1: AL038_13345; glycine cleavage system P protein (glycine dehydrogenase) subunit 2: AL038_15510; dihydrolipoyl dehydrogenase: lpdA; glycine cleavage system T protein (aminomethyltransferase): gcvT; glycine cleavage system H protein: gcvH (AL038_13350).

Reaction sequence 31:
1. 3-Methyl-2-oxobutanoic acid + Acetyl-CoA <=> alpha-Isopropylmalate. alpha-Isopropylmalate + CoA <=> Acetyl-CoA + 3-Methyl-2-oxobutanoic acid + H2O (R01213, EC 2.3.3.13). Catalysed by 2-isopropylmalate synthase: AL038_10745.
2. alpha-Isopropylmalate => (2R,3S)-3-Isopropylmalate. alpha-Isopropylmalate <=> 2-Isopropylmaleate + H2O (R03968, EC 4.2.1.33). Catalysed by 3-isopropylmalate/(R)-2-methylmalate dehydratase large subunit: leuC; 3-isopropylmalate/(R)-2-methylmalate dehydratase small subunit: leuD. Then: (2R,3S)-3-Isopropylmalate <=> 2-Isopropylmaleate + H2O (R04001, EC 4.2.1.33). Catalysed by 3-isopropylmalate/(R)-2-methylmalate dehydratase large subunit: leuC; 3-isopropylmalate/(R)-2-methylmalate dehydratase small subunit: leuD.

The pathway described above: Metabolic pathways - Beggiatoa leptomitoformis
KEGG pathway blep01100
